Cardiolipin Biosynthesis CL(18:4(6Z,9Z,12Z,15Z)/22:5(4Z,7Z,10Z,13Z,16Z)/22:5(7Z,10Z,13Z,16Z,19Z)/22:5(4Z,7Z,10Z,13Z,16Z)) (SMP0339946)

Organism: Mus musculus
Category: Metabolite Pathway / Metabolic

Description
Cardiolipin (CL) is an important component of the inner mitochondrial membrane where it constitutes about 20% of the total lipid composition. It is essential for the optimal function of numerous enzymes that are involved in mitochondrial energy metabolism (Wikipedia). Cardiolipin biosynthesis occurs mainly in the mitochondria, but there also exists an alternative synthesis route for CDP-diacylglycerol that takes place in the endoplasmic reticulum. This second route may supplement this pathway. All membrane-localized enzymes are coloured dark green in the image. First, dihydroxyacetone phosphate (or glycerone phosphate) from glycolysis is used by the cytosolic enzyme glycerol-3-phosphate dehydrogenase [NAD(+)] to synthesize sn-glycerol 3-phosphate. Second, the mitochondrial outer membrane enzyme glycerol-3-phosphate acyltransferase esterifies an acyl-group to the sn-1 position of sn-glycerol 3-phosphate to form 1-acyl-sn-glycerol 3-phosphate (lysophosphatidic acid or LPA). Third, the enzyme 1-acyl-sn-glycerol-3-phosphate acyltransferase converts LPA into phosphatidic acid (PA or 1,2-diacyl-sn-glycerol 3-phosphate) by esterifying an acyl-group to the sn-2 position of the glycerol backbone. PA is then transferred to the inner mitochondrial membrane to continue cardiolipin synthesis. Fourth, magnesium-dependent phosphatidate cytidylyltransferase catalyzes the conversion of PA into CDP-diacylglycerol. Fifth, CDP-diacylglycerol--glycerol-3-phosphate 3-phosphatidyltransferase synthesizes phosphatidylglycerophosphate (PGP). Sixth, phosphatidylglycerophosphatase and protein-tyrosine phosphatase dephosphorylates PGP to form phosphatidylglycerol (PG). Last, cardiolipin synthase catalyzes the synthesis of cardiolipin by transferring a phosphatidyl group from a second CDP-diacylglycerol to PG. It requires a divalent metal cation cofactor.

References
PMID 3027100, PMID 3755721, PMID 3015943, PMID 1721057, PMID 16682971, PMID 16141072